A KEGG organism pathway
Organism: Ruegeria sp. TM1040 (Prokaryotes > Bacteria > Alphaproteobacteria > Ruegeria)
Projected from a reference pathway through KEGG orthologs, so not all of it need apply to this organism.

Reactions:
  Homogentisate => 4-Maleylacetoacetate. Homogentisate + Oxygen <=> 4-Maleylacetoacetate (R02519, EC 1.13.11.5). Catalysed by homogentisate 1,2-dioxygenase: TM1040_2621.
  4-Maleylacetoacetate <=> 4-Fumarylacetoacetate (R03181, EC 5.2.1.2). Catalysed by maleylacetoacetate isomerase: TM1040_2626.
  4-Fumarylacetoacetate => Fumarate + Acetoacetate. Acetoacetate + Fumarate <=> 4-Fumarylacetoacetate + H2O (R01364, EC 3.7.1.2). Catalysed by fumarylacetoacetase: TM1040_2622.
  Acrylonitrile => Acrylamide. Acrylamide <=> Acrylonitrile + H2O (R05379, EC 4.2.1.84). Catalysed by nitrile hydratase subunit alpha: TM1040_1972; nitrile hydratase subunit beta: TM1040_1971.
  Acrylamide => Acrylic acid. Acrylic acid + Ammonia <=> Acrylamide + H2O (R05551, EC 3.5.1.4). Catalysed by amidase: TM1040_0870, TM1040_1577.
  Phenylacetonitrile => 2-Phenylacetamide. Phenylacetonitrile + H2O <=> 2-Phenylacetamide (R07854, EC 4.2.1.84). Catalysed by nitrile hydratase subunit alpha: TM1040_1972; nitrile hydratase subunit beta: TM1040_1971.
  2-Phenylacetamide => Phenylacetic acid. 2-Phenylacetamide + H2O <=> Phenylacetic acid + Ammonia (R02540, EC 3.5.1.4). Catalysed by amidase: TM1040_0870, TM1040_1577.

The pathway described above: Styrene degradation - Ruegeria sp. TM1040
KEGG pathway sit00643
Class: Metabolism > Xenobiotics biodegradation and metabolism
